One subsystem of Roseobacter-litoralis-strain-B14 (27410/27410-2020-group-project-group11_-roseobacter), a genome-scale metabolic model of Roseobacter litoralis: 7 reactions and 9 genes.
The model file names no subsystems; reactions are grouped by the subsystem or pathway that their identifiers have in BiGG, VMH, KEGG or MetaCyc, so a group may be only a fragment of its pathway.

reaction | equation | compartment | EC | gene rule | PMID
Glycerol-3-phosphate dehydrogenase (FAD) | FAD + Glycerol 3-phosphate -> Dihydroxyacetone phosphate + FADH2 | cytosol | 1.1.99.5 | WP_187428846.1 | -
Gamma-hydroxybutyrate dehydrogenase (NADPH) | H+ + NADPH + Succinic semialdehyde <-> Gamma-hydroxybutyrate + NADP+ | cytosol | 1.1.1.-, 1.1.1. | WP_187431204.1 | -
Isobutyryl-CoA mutase | Butanoyl-CoA <-> Isobutyryl-CoA | cytosol | 5.4.99.13 | WP_187430498.1 | -
Inositol 2-dehydrogenase | Myo-Inositol + NAD+ -> H+ + NADH + 2-Inosose | cytosol | 1.1.1.18 | WP_187428256.1 or WP_187430866.1 | -
3-oxoacid CoA-transferase (Succinyl-CoA: acetoacetate) | Acetoacetate + Succinyl-CoA -> Acetoacetyl-CoA + Succinate | cytosol | 2.8.3.5 | WP_187429767.1 or (WP_187429767.1 and WP_187429768.1) | -
Fumarate reductase / succinate dehydrogenase (irreversible) (periplasmic, membrane potential dissipating) | Menaquinone 8 [cytosol] + Succinate [cytosol] + 2 H+ [periplasm] -> Fumarate [cytosol] + 2 H+ [cytosol] + Menaquinol 8 [cytosol] | several | - | WP_187428898.1 | -
Pyruvate,phosphate dikinase. | ATP + Phosphate + Pyruvate -> AMP + H+ + Phosphoenolpyruvate + Diphosphate | cytosol | 2.7.9.1 | WP_187431161.1 | -

Subsystem: Central Metabolism